Glutathione metabolism in Bacteroides fragilis HMW 615
Subsystem of AGORA2 Bacteroides fragilis HMW 615, a genome-scale metabolic model of Bacteroides fragilis HMW 615, version 2.01. It holds 4 reactions and 8 genes.

reaction | equation | compartment | EC | gene rule | PMID
AMPTASECG: Alanyl Aminopeptidase (Cys-Gly) | L-cysteinylglycine + H2O -> L-cysteine + Glycine | cytosol | 3.4.11.1, 3.4.11.2, 3.4.11.23, 3.4.13.-, 3.4.13.18 | (HMPREF1204_RS09405 or HMPREF1204_RS14445) or HMPREF1204_RS18690 or (HMPREF1204_RS19185 or HMPREF1204_RS11795) | -
GOR: Glutathione: 15-HPETE oxidoreductase | 15(S)-HPETE(1-) + 2 Reduced glutathione <-> Oxidized glutathione + H2O + (15S)-15-Hydroxy-5,8,11-cis-13-trans-eicosatetraenoate | cytosol | - | WP_005802164.1 | -
GTHP: Glutathione Peroxidase | 2 Reduced glutathione + Hydrogen peroxide -> Oxidized glutathione + 2 H2O | cytosol | 1.11.1.9 | WP_005802164.1 or WP_005802164.1 | -
TPTHOR: trypanothione:hydroperoxide oxidoreductase | N1,N8-Bis(glutathionyl)spermidine + Hydroperoxide <-> H2O + ROH + Trypanothione disulfide | cytosol | - | WP_005785789.1 or WP_005775969.1 | -